pyruvate fermentation to acetate VIII in Lachnobacterium bovis C6A12
Subsystem of Lachnobacterium_bovis_C6A12_[LacbovC6A12_FD]-draft (thh32/MiMiC2), a genome-scale metabolic model of Lachnobacterium bovis C6A12. It holds 4 reactions and 2 genes.

reaction | equation | compartment | EC | gene rule | PMID
rxn00011_c0: pyruvate:thiamin diphosphate acetaldehydetransferase (decarboxylating) | H+ + Pyruvate + TPP -> CO2 + 2-Hydroxyethyl-ThPP | cytosol | 4.1.1.1 | scaffold00006_73564_75279 or scaffold00013_12258_13958 | -
rxn00544_c0: rxn00544 | TPP + Acetaldehyde <-> 2-Hydroxyethyl-ThPP | cytosol | 4.1.1.1 | scaffold00006_73564_75279 or scaffold00013_12258_13958 | -
rxn00168_c0: pyruvate carboxy-lyase (acetaldehyde-forming) | H+ + Pyruvate -> CO2 + Acetaldehyde | cytosol | 4.1.1.1 | scaffold00006_73564_75279 or scaffold00013_12258_13958 | -
rxn13209_c0: 4-Methyl-2-oxopentanoate decarboxylase | H+ + 4MOP -> CO2 + 3-Methylbutanal | cytosol | 4.1.1.1 | scaffold00006_73564_75279 or scaffold00013_12258_13958 | -

Genes: scaffold00006_73564_75279, scaffold00013_12258_13958